# Carbon metabolism - Pseudoalteromonas tetraodonis
KEGG pathway ptd01200
Organism: Pseudoalteromonas tetraodonis (Prokaryotes > Bacteria > other Gammaproteobacteria > Pseudoalteromonas)
Genes are placed on KEGG's reference pathway by orthology. The organism may not use every step.
Class: Pathway map

Pentose phosphate pathway (Pentose phosphate cycle) (module M00004, complete in this genome):
(1) beta-D-Glucose 6-phosphate => D-Glucono-1,5-lactone 6-phosphate. beta-D-Glucose 6-phosphate + NADP+ <=> D-Glucono-1,5-lactone 6-phosphate + NADPH + H+ (R02736, EC 1.1.1.363, 1.1.1.49). Catalysed by glucose-6-phosphate 1-dehydrogenase: zwf (PTET_a2163). Alternatively: beta-D-Glucose 6-phosphate + NAD+ <=> D-Glucono-1,5-lactone 6-phosphate + NADH + H+ (R10907, EC 1.1.1.363). Catalysed by glucose-6-phosphate 1-dehydrogenase: zwf.
(2) D-Glucono-1,5-lactone 6-phosphate => 6-Phospho-D-gluconate. D-Glucono-1,5-lactone 6-phosphate + H2O <=> 6-Phospho-D-gluconate (R02035, EC 3.1.1.31). Catalysed by 6-phosphogluconolactonase: devB (PTET_a2162).
(3) 6-Phospho-D-gluconate => D-Ribulose 5-phosphate. 6-Phospho-D-gluconate + NADP+ <=> D-Ribulose 5-phosphate + CO2 + NADPH + H+ (R01528, EC 1.1.1.44). Catalysed by 6-phosphogluconate dehydrogenase: gnd (PTET_a1672). Alternatively: 6-Phospho-D-gluconate + NAD+ <=> D-Ribulose 5-phosphate + CO2 + NADH + H+ (R10221, EC 1.1.1.343). Catalysed by 6-phosphogluconate dehydrogenase: gnd.
(4) D-Ribulose 5-phosphate <=> D-Xylulose 5-phosphate (R01529, EC 5.1.3.1). Catalysed by ribulose-phosphate 3-epimerase: rpe (PTET_a0331).
(5) From the product of step 3: D-Ribulose 5-phosphate <=> D-Ribose 5-phosphate. D-Ribose 5-phosphate <=> D-Ribulose 5-phosphate (R01056, EC 5.3.1.6). Catalysed by ribose 5-phosphate isomerase A: rpiA (PTET_a2706).
(6) D-Ribose 5-phosphate + D-Xylulose 5-phosphate <=> Sedoheptulose 7-phosphate + D-Glyceraldehyde 3-phosphate. Sedoheptulose 7-phosphate + D-Glyceraldehyde 3-phosphate <=> D-Ribose 5-phosphate + D-Xylulose 5-phosphate (R01641, EC 2.2.1.1). Catalysed by transketolase: tktA (PTET_a2701).
(7) Sedoheptulose 7-phosphate + D-Glyceraldehyde 3-phosphate <=> D-Erythrose 4-phosphate + D-Fructose 6-phosphate (R08575, EC 2.2.1.2). Catalysed by transaldolase: talA (PTET_a2902).
(8) D-Erythrose 4-phosphate + D-Xylulose 5-phosphate <=> D-Fructose 6-phosphate + D-Glyceraldehyde 3-phosphate. D-Fructose 6-phosphate + D-Glyceraldehyde 3-phosphate <=> D-Erythrose 4-phosphate + D-Xylulose 5-phosphate (R01067, EC 2.2.1.1). Catalysed by transketolase: tktA.
(9) D-Fructose 6-phosphate <=> alpha-D-Glucose 6-phosphate. alpha-D-Glucose 6-phosphate <=> D-Fructose 6-phosphate (R13199, EC 5.3.1.9). Catalysed by glucose-6-phosphate isomerase: pgi (PTET_a2164).
(10) alpha-D-Glucose 6-phosphate <=> beta-D-Glucose 6-phosphate (R02739, EC 5.3.1.9). Catalysed by glucose-6-phosphate isomerase: pgi.

Glycolysis (Embden-Meyerhof pathway), glucose => pyruvate (module M00001, complete in this genome):
(1) alpha-D-Glucose => alpha-D-Glucose 6-phosphate. ATP + alpha-D-Glucose <=> ADP + alpha-D-Glucose 6-phosphate (R01786, EC 2.7.1.2). Catalysed by glucokinase: glk (PTET_a1613).
(2) alpha-D-Glucose 6-phosphate <=> D-Fructose 6-phosphate. Reaction R13199 (pgi), as in step 9 of module M00004.
(3) D-Fructose 6-phosphate => D-Fructose 1,6-bisphosphate. ATP + D-Fructose 6-phosphate <=> ADP + D-Fructose 1,6-bisphosphate (R00756, EC 2.7.1.11). Catalysed by 6-phosphofructokinase 1: pfkA (PTET_a1781).
(4) D-Fructose 1,6-bisphosphate <=> Glycerone phosphate + D-Glyceraldehyde 3-phosphate (R01068, EC 4.1.2.13). Catalysed by fructose-bisphosphate aldolase, class II: fbaA (PTET_a2809).
(5) Glycerone phosphate <=> D-Glyceraldehyde 3-phosphate. D-Glyceraldehyde 3-phosphate <=> Glycerone phosphate (R01015, EC 5.3.1.1). Catalysed by triosephosphate isomerase (TIM): tpiA (PTET_a2478).
(6) D-Glyceraldehyde 3-phosphate <=> 3-Phospho-D-glyceroyl phosphate. D-Glyceraldehyde 3-phosphate + Orthophosphate + NAD+ <=> 3-Phospho-D-glyceroyl phosphate + NADH + H+ (R01061, EC 1.2.1.12). Catalysed by glyceraldehyde 3-phosphate dehydrogenase (phosphorylating): gapA (PTET_a1294), gapA (PTET_a1619).
(7) 3-Phospho-D-glyceroyl phosphate <=> 3-Phospho-D-glycerate. ATP + 3-Phospho-D-glycerate <=> ADP + 3-Phospho-D-glyceroyl phosphate (R01512, EC 2.7.2.3). Catalysed by phosphoglycerate kinase: pgk (PTET_a2810).
(8) 3-Phospho-D-glycerate <=> 2-Phospho-D-glycerate. 2-Phospho-D-glycerate <=> 3-Phospho-D-glycerate (R01518, EC 5.4.2.11, 5.4.2.12). Catalysed by 2,3-bisphosphoglycerate-dependent phosphoglycerate mutase: PTET_a2484; 2,3-bisphosphoglycerate-independent phosphoglycerate mutase: gpmI (PTET_a3119).
(9) 2-Phospho-D-glycerate <=> Phosphoenolpyruvate. 2-Phospho-D-glycerate <=> Phosphoenolpyruvate + H2O (R00658, EC 4.2.1.11). Catalysed by enolase 1/2/3: eno (PTET_a2630).
(10) Phosphoenolpyruvate => Pyruvate. ATP + Pyruvate <=> ADP + Phosphoenolpyruvate (R00200, EC 2.7.1.40). Catalysed by pyruvate kinase: pyk (PTET_a1670).

Citrate cycle (TCA cycle, Krebs cycle) (module M00009, complete in this genome):
(1) Acetyl-CoA + Oxaloacetate <=> Citrate. Citrate + CoA <=> Acetyl-CoA + H2O + Oxaloacetate (R00351, EC 2.3.3.1, 2.3.3.5). Catalysed by citrate synthase: gltA (PTET_a1876); 2-methylcitrate synthase: prpC (PTET_a1484).
(2) Citrate => Isocitrate. Citrate <=> cis-Aconitate + H2O (R01325, EC 4.2.1.3). Catalysed by aconitate hydratase: acnA (PTET_a0179); aconitate hydratase 2 / 2-methylisocitrate dehydratase: acnB (PTET_a0210), acnB (PTET_a1515). Then: Isocitrate <=> cis-Aconitate + H2O (R01900, EC 4.2.1.3). Catalysed by aconitate hydratase: acnA; aconitate hydratase 2 / 2-methylisocitrate dehydratase: acnB. Alternatively: Citrate <=> Isocitrate (R01324, EC 4.2.1.3). Catalysed by aconitate hydratase: acnA; aconitate hydratase 2 / 2-methylisocitrate dehydratase: acnB.
(3) Isocitrate => 2-Oxoglutarate. Isocitrate + NADP+ <=> Oxalosuccinate + NADPH + H+ (R01899, EC 1.1.1.42). Catalysed by isocitrate dehydrogenase: icd (PTET_a1507), icd (PTET_a1947). Then: Oxalosuccinate <=> 2-Oxoglutarate + CO2 (R00268, EC 1.1.1.42). Catalysed by isocitrate dehydrogenase: icd. Alternatively: Isocitrate + NADP+ <=> 2-Oxoglutarate + CO2 + NADPH + H+ (R00267, EC 1.1.1.42). Catalysed by isocitrate dehydrogenase: icd. Alternatively: Isocitrate + NAD+ <=> 2-Oxoglutarate + CO2 + NADH + H+ (R00709, EC 1.1.1.41). Catalysed by isocitrate dehydrogenase (NAD+): PTET_b0672.
(4) 2-Oxoglutarate + Enzyme N6-(lipoyl)lysine => [Dihydrolipoyllysine-residue succinyltransferase] S-succinyldihydrolipoyllysine. 2-Oxoglutarate + Thiamin diphosphate <=> 3-Carboxy-1-hydroxypropyl-ThPP + CO2 (R00621, EC 1.2.4.2). Catalysed by 2-oxoglutarate dehydrogenase E1 component: sucA (PTET_a1870). Then: 3-Carboxy-1-hydroxypropyl-ThPP + Enzyme N6-(lipoyl)lysine <=> [Dihydrolipoyllysine-residue succinyltransferase] S-succinyldihydrolipoyllysine + Thiamin diphosphate (R03316, EC 1.2.4.2). Catalysed by 2-oxoglutarate dehydrogenase E1 component: sucA. Alternatively: 2-Oxoglutarate + Enzyme N6-(lipoyl)lysine <=> [Dihydrolipoyllysine-residue succinyltransferase] S-succinyldihydrolipoyllysine + CO2 (R01700, EC 1.2.4.2). Catalysed by 2-oxoglutarate dehydrogenase E1 component: sucA.
(5) [Dihydrolipoyllysine-residue succinyltransferase] S-succinyldihydrolipoyllysine => Succinyl-CoA + Enzyme N6-(dihydrolipoyl)lysine. Succinyl-CoA + Enzyme N6-(dihydrolipoyl)lysine <=> CoA + [Dihydrolipoyllysine-residue succinyltransferase] S-succinyldihydrolipoyllysine (R02570, EC 2.3.1.61). Catalysed by 2-oxoglutarate dehydrogenase E2 component (dihydrolipoamide succinyltransferase): sucB (PTET_a1869).
(6) Enzyme N6-(dihydrolipoyl)lysine => Enzyme N6-(lipoyl)lysine. Enzyme N6-(dihydrolipoyl)lysine + NAD+ <=> Enzyme N6-(lipoyl)lysine + NADH + H+ (R07618, EC 1.8.1.4). Catalysed by dihydrolipoyl dehydrogenase: pdhD (PTET_a2607), pdhD (PTET_a3087).
(7) Succinyl-CoA <=> Succinate. ATP + Succinate + CoA <=> ADP + Orthophosphate + Succinyl-CoA (R00405, EC 6.2.1.5). Catalysed by succinyl-CoA synthetase alpha subunit: sucD (PTET_a1867); succinyl-CoA synthetase beta subunit: sucC (PTET_a1868). Alternatively: Succinyl-CoA + Acetate <=> Acetyl-CoA + Succinate (R10343, EC 2.8.3.18). Catalysed by succinyl-CoA:acetate CoA-transferase: aarC (PTET_a1322).
(8) Succinate <=> Fumarate. Quinone + Succinate <=> Hydroquinone + Fumarate (R02164, EC 1.3.5.1). Catalysed by succinate dehydrogenase flavoprotein subunit: sdhA (PTET_a1872); succinate dehydrogenase iron-sulfur subunit: sdhB (PTET_a1871); succinate dehydrogenase cytochrome b subunit: sdhC (PTET_a1874); succinate dehydrogenase membrane anchor subunit: sdhD (PTET_a1873).
(9) Fumarate <=> (S)-Malate. (S)-Malate <=> Fumarate + H2O (R01082, EC 4.2.1.2). Catalysed by fumarate hydratase, class I: fumA (PTET_a2132); fumarate hydratase, class II: fumC (PTET_a0051).
(10) (S)-Malate <=> Oxaloacetate. (S)-Malate + NAD+ <=> Oxaloacetate + NADH + H+ (R00342, EC 1.1.1.37). Catalysed by malate dehydrogenase: mdh (PTET_a3079).

Methylcitrate cycle (module M00982, complete in this genome):
(1) Oxaloacetate + Propanoyl-CoA <=> 2-Methylcitrate. 2-Methylcitrate + CoA <=> Propanoyl-CoA + Oxaloacetate + H2O (R00931, EC 2.3.3.5). Catalysed by 2-methylcitrate synthase: prpC.
(2) 2-Methylcitrate => 2-Methyl-trans-aconitate. 2-Methylcitrate <=> 2-Methyl-trans-aconitate + H2O (R11263, EC 4.2.1.117). Catalysed by 2-methylcitrate dehydratase (2-methyl-trans-aconitate forming): acnA (PTET_a1485).
(3) 2-Methyl-trans-aconitate <=> (Z)-But-2-ene-1,2,3-tricarboxylate (R11264, EC 5.3.3.-). Catalysed by 2-methylaconitate isomerase: PTET_a1486.
(4) (Z)-But-2-ene-1,2,3-tricarboxylate <=> (2S,3R)-3-Hydroxybutane-1,2,3-tricarboxylate. (2S,3R)-3-Hydroxybutane-1,2,3-tricarboxylate <=> (Z)-But-2-ene-1,2,3-tricarboxylate + H2O (R04425, EC 4.2.1.99). Catalysed by aconitate hydratase 2 / 2-methylisocitrate dehydratase: acnB; aconitate hydratase A / 2-methylisocitrate dehydratase: acnA.
(5) (2S,3R)-3-Hydroxybutane-1,2,3-tricarboxylate <=> Succinate. (2S,3R)-3-Hydroxybutane-1,2,3-tricarboxylate <=> Pyruvate + Succinate (R00409, EC 4.1.3.30). Catalysed by isocitrate/methylisocitrate lyase: aceA (PTET_b0085); methylisocitrate lyase: prpB (PTET_a1483).
(6) Succinate <=> Fumarate. Reaction R02164 (sdhA, sdhB, sdhC, sdhD), as in step 8 of module M00009.
(7) Fumarate <=> (S)-Malate. Reaction R01082 (fumA, fumC), as in step 9 of module M00009.
(8) (S)-Malate <=> Oxaloacetate. Reaction R00342 (mdh), as in step 10 of module M00009.

Glyoxylate cycle (module M00012, complete in this genome):
(1) Acetyl-CoA + Oxaloacetate <=> Citrate. Reaction R00351 (gltA, prpC), as in step 1 of module M00009.
(2) Citrate => cis-Aconitate. Reaction R01325 (acnA, acnB), as in step 2 of module M00009.
(3) cis-Aconitate => Isocitrate. Reaction R01900 (acnA, acnB), as in step 2 of module M00009.
(4) Isocitrate => Glyoxylate. Isocitrate <=> Succinate + Glyoxylate (R00479, EC 4.1.3.1). Catalysed by isocitrate/methylisocitrate lyase: aceA.
(5) Acetyl-CoA + Glyoxylate <=> (S)-Malate. (S)-Malate + CoA <=> Acetyl-CoA + H2O + Glyoxylate (R00472, EC 2.3.3.9). Catalysed by malate synthase: aceB (PTET_b0084).
(6) (S)-Malate <=> Oxaloacetate. Reaction R00342 (mdh), as in step 10 of module M00009.

Entner-Doudoroff pathway, glucose-6P => glyceraldehyde-3P + pyruvate (module M00008, complete in this genome):
(1) beta-D-Glucose 6-phosphate => D-Glucono-1,5-lactone 6-phosphate. Reaction R02736 (zwf), as in step 1 of module M00004.
(2) D-Glucono-1,5-lactone 6-phosphate => 6-Phospho-D-gluconate. Reaction R02035 (devB), as in step 2 of module M00004.
(3) 6-Phospho-D-gluconate => 2-Dehydro-3-deoxy-6-phospho-D-gluconate. 6-Phospho-D-gluconate <=> 2-Dehydro-3-deoxy-6-phospho-D-gluconate + H2O (R02036, EC 4.2.1.12). Catalysed by phosphogluconate dehydratase: edd (PTET_a1616).
(4) 2-Dehydro-3-deoxy-6-phospho-D-gluconate <=> D-Glyceraldehyde 3-phosphate + Pyruvate (R05605, EC 4.1.2.14). Catalysed by 2-dehydro-3-deoxyphosphogluconate aldolase / (4S)-4-hydroxy-2-oxoglutarate aldolase: eda (PTET_a1618).

Glycine cleavage system (module M00621, complete in this genome):
(1) Glycine + Lipoylprotein <=> [Protein]-S8-aminomethyldihydrolipoyllysine + CO2 (R03425, EC 1.4.4.2). Catalysed by glycine cleavage system P protein (glycine dehydrogenase): gcvP (PTET_a0599).
(2) [Protein]-S8-aminomethyldihydrolipoyllysine + Tetrahydrofolate <=> Dihydrolipoylprotein + 5,10-Methylenetetrahydrofolate + Ammonia (R04125, EC 2.1.2.10). Catalysed by glycine cleavage system T protein (aminomethyltransferase): gcvT (PTET_a0597).
(3) Dihydrolipoylprotein => Lipoylprotein. Dihydrolipoylprotein + NAD+ <=> Lipoylprotein + NADH + H+ (R03815, EC 1.8.1.4). Catalysed by dihydrolipoyl dehydrogenase: pdhD.
(4) From the substrate of step 2: Glycine + Tetrahydrofolate => Ammonia + 5,10-Methylenetetrahydrofolate. Glycine + Tetrahydrofolate + NAD+ <=> 5,10-Methylenetetrahydrofolate + Ammonia + CO2 + NADH + H+ (R01221, EC 1.4.1.27). Catalysed by glycine cleavage system P protein (glycine dehydrogenase): gcvP; dihydrolipoyl dehydrogenase: pdhD; glycine cleavage system T protein (aminomethyltransferase): gcvT; glycine cleavage system H protein: gcvH (PTET_a0598).

Serine biosynthesis, glycerate-3P => serine (module M00020, complete in this genome):
(1) 3-Phospho-D-glycerate => 3-Phosphonooxypyruvate. 3-Phospho-D-glycerate + NAD+ <=> 3-Phosphonooxypyruvate + NADH + H+ (R01513, EC 1.1.1.95). Catalysed by D-3-phosphoglycerate dehydrogenase / 2-oxoglutarate reductase: serA (PTET_a2708).
(2) 3-Phosphonooxypyruvate => O-Phospho-L-serine. O-Phospho-L-serine + 2-Oxoglutarate <=> 3-Phosphonooxypyruvate + L-Glutamate (R04173, EC 2.6.1.52). Catalysed by phosphoserine aminotransferase: serC (PTET_a1695).
(3) O-Phospho-L-serine => L-Serine. O-Phospho-L-serine + H2O <=> L-Serine + Orthophosphate (R00582, EC 3.1.3.3). Catalysed by phosphoserine phosphatase: serB (PTET_a2712).

Cysteine biosynthesis, serine => cysteine (module M00021, complete in this genome):
(1) L-Serine => O-Acetyl-L-serine. L-Serine + Acetyl-CoA <=> O-Acetyl-L-serine + CoA (R00586, EC 2.3.1.30). Catalysed by serine O-acetyltransferase: cysE (PTET_a1467), cysE (PTET_a2732).
(2) O-Acetyl-L-serine + Hydrogen sulfide => L-Cysteine. O-Acetyl-L-serine + Hydrogen sulfide <=> L-Cysteine + Acetate (R00897, EC 2.5.1.47). Catalysed by cysteine synthase: cysK (PTET_a1280).

Phosphate acetyltransferase-acetate kinase pathway, acetyl-CoA => acetate (module M00579, complete in this genome):
(1) Acetyl-CoA <=> Acetyl phosphate. Acetyl-CoA + Orthophosphate <=> CoA + Acetyl phosphate (R00230, EC 2.3.1.8). Catalysed by phosphate acetyltransferase: pta (PTET_a1569).
(2) Acetyl phosphate <=> Acetate. ATP + Acetate <=> ADP + Acetyl phosphate (R00315, EC 2.7.2.1). Catalysed by acetate kinase: ackA (PTET_a1570).

Reductive pentose phosphate cycle (Calvin cycle) (module M00165, partly present):
(1) CO2 + D-Ribulose 1,5-bisphosphate => 3-Phospho-D-glycerate. Reaction R00024. No gene is listed for this step.
(2) 3-Phospho-D-glycerate <=> 3-Phospho-D-glyceroyl phosphate. Reaction R01512 (pgk), as in step 7 of module M00001.
(3) 3-Phospho-D-glyceroyl phosphate <=> D-Glyceraldehyde 3-phosphate. Reaction R01061 (gapA), as in step 6 of module M00001.
(4) D-Glyceraldehyde 3-phosphate <=> Glycerone phosphate. Reaction R01015 (tpiA), as in step 5 of module M00001.
(5) D-Glyceraldehyde 3-phosphate + Glycerone phosphate <=> D-Fructose 1,6-bisphosphate. Reaction R01068 (fbaA), as in step 4 of module M00001.
(6) D-Fructose 1,6-bisphosphate => D-Fructose 6-phosphate. D-Fructose 1,6-bisphosphate + H2O <=> D-Fructose 6-phosphate + Orthophosphate (R00762, EC 3.1.3.11). Catalysed by fructose-1,6-bisphosphatase I: fbp (PTET_a0374).
(7) D-Fructose 6-phosphate + D-Glyceraldehyde 3-phosphate <=> D-Erythrose 4-phosphate + D-Xylulose 5-phosphate. Reaction R01067 (tktA), as in step 8 of module M00004.
(8) D-Erythrose 4-phosphate + Glycerone phosphate => Sedoheptulose 1,7-bisphosphate. Sedoheptulose 1,7-bisphosphate <=> Glycerone phosphate + D-Erythrose 4-phosphate (R01829, EC 4.1.2.13). Catalysed by fructose-bisphosphate aldolase, class II: fbaA.
(9) From the product of step 7: D-Erythrose 4-phosphate + D-Fructose 6-phosphate <=> Sedoheptulose 7-phosphate + D-Glyceraldehyde 3-phosphate. Reaction R08575 (talA), as in step 7 of module M00004.
(10) From the product of step 8: Sedoheptulose 1,7-bisphosphate => Sedoheptulose 7-phosphate. Reaction R01845. No gene is listed for this step.
(11) Sedoheptulose 7-phosphate + D-Glyceraldehyde 3-phosphate <=> D-Ribose 5-phosphate + D-Xylulose 5-phosphate. Reaction R01641 (tktA), as in step 6 of module M00004.
(12) D-Ribose 5-phosphate <=> D-Ribulose 5-phosphate. Reaction R01056 (rpiA), as in step 5 of module M00004.
(13) From the product of step 11: D-Xylulose 5-phosphate <=> D-Ribulose 5-phosphate. Reaction R01529 (rpe), as in step 4 of module M00004.
(14) D-Ribulose 5-phosphate => D-Ribulose 1,5-bisphosphate. ATP + D-Ribulose 5-phosphate <=> ADP + D-Ribulose 1,5-bisphosphate (R01523, EC 2.7.1.19). Catalysed by phosphoribulokinase: prkB (PTET_a0564).

Formaldehyde assimilation, serine pathway (module M00346, partly present):
(1) Glycine => L-Serine. 5,10-Methylenetetrahydrofolate + Glycine + H2O <=> Tetrahydrofolate + L-Serine (R00945, EC 2.1.2.1). Catalysed by glycine hydroxymethyltransferase: glyA (PTET_a0757).
(2) L-Serine => Hydroxypyruvate. Reaction R00588. No gene is listed for this step.
(3) Hydroxypyruvate => D-Glycerate. D-Glycerate + NAD+ <=> Hydroxypyruvate + NADH + H+ (R01388, EC 1.1.1.29). Catalysed by glycerate dehydrogenase: hprA (PTET_a2969).
(4) D-Glycerate => 2-Phospho-D-glycerate. Reaction R08572. No gene is listed for this step.
(5) 2-Phospho-D-glycerate <=> Phosphoenolpyruvate. Reaction R00658 (eno), as in step 9 of module M00001.
(6) Phosphoenolpyruvate => Oxaloacetate. Orthophosphate + Oxaloacetate <=> H2O + Phosphoenolpyruvate + CO2 (R00345, EC 4.1.1.31). Catalysed by phosphoenolpyruvate carboxylase: ppc (PTET_b0488).
(7) Oxaloacetate <=> (S)-Malate. Reaction R00342 (mdh), as in step 10 of module M00009.
(8) (S)-Malate => L-Malyl-CoA. Reaction R01256. No gene is listed for this step.
(9) L-Malyl-CoA <=> Glyoxylate. Reaction R00473. No gene is listed for this step.
(10) Glyoxylate => Glycine. Reaction R00588. No gene is listed for this step.

Further reactions:
* Acetyl-CoA => Malonyl-CoA. ATP + Acetyl-CoA + HCO3- <=> ADP + Orthophosphate + Malonyl-CoA (R00742, EC 6.4.1.2). Catalysed by acetyl-CoA carboxylase, biotin carboxylase subunit: accC (PTET_a3238); acetyl-CoA carboxylase carboxyl transferase subunit alpha: accA (PTET_a2353); acetyl-CoA carboxylase carboxyl transferase subunit beta: accD (PTET_a2439); acetyl-CoA carboxylase biotin carboxyl carrier protein: accB (PTET_a3240).
* 3-Hydroxypropionyl-CoA => Propenoyl-CoA. 3-Hydroxypropionyl-CoA <=> Propenoyl-CoA + H2O (R03045, EC 4.2.1.17). Catalysed by 3-hydroxyacyl-CoA dehydrogenase / enoyl-CoA hydratase / 3-hydroxybutyryl-CoA epimerase: fadJ (PTET_a1175); 3-hydroxyacyl-CoA dehydrogenase / enoyl-CoA hydratase / 3-hydroxybutyryl-CoA epimerase / enoyl-CoA isomerase: fadB (PTET_a0012).
* Crotonoyl-CoA <=> (S)-3-Hydroxybutanoyl-CoA. (S)-3-Hydroxybutanoyl-CoA <=> Crotonoyl-CoA + H2O (R03026, EC 4.2.1.17). Catalysed by 3-hydroxyacyl-CoA dehydrogenase / enoyl-CoA hydratase / 3-hydroxybutyryl-CoA epimerase: fadJ; 3-hydroxyacyl-CoA dehydrogenase / enoyl-CoA hydratase / 3-hydroxybutyryl-CoA epimerase / enoyl-CoA isomerase: fadB.
* (S)-3-Hydroxybutanoyl-CoA <=> Acetoacetyl-CoA. (S)-3-Hydroxybutanoyl-CoA + NAD+ <=> Acetoacetyl-CoA + NADH + H+ (R01975, EC 1.1.1.35). Catalysed by 3-hydroxyacyl-CoA dehydrogenase / enoyl-CoA hydratase / 3-hydroxybutyryl-CoA epimerase: fadJ; 3-hydroxyacyl-CoA dehydrogenase / enoyl-CoA hydratase / 3-hydroxybutyryl-CoA epimerase / enoyl-CoA isomerase: fadB.
* Acetoacetyl-CoA <=> Acetyl-CoA. 2 Acetyl-CoA <=> CoA + Acetoacetyl-CoA (R00238, EC 2.3.1.9). Catalysed by acetyl-CoA C-acetyltransferase: atoB (PTET_a1739), atoB (PTET_a1817).
* Pyruvate => Phosphoenolpyruvate. ATP + Pyruvate + H2O <=> AMP + Phosphoenolpyruvate + Orthophosphate (R00199, EC 2.7.9.2). Catalysed by pyruvate, water dikinase: pps (PTET_b0777).
* Hydrogen peroxide => Oxygen. 2 Hydrogen peroxide <=> Oxygen + 2 H2O (R00009, EC 1.11.1.6). Catalysed by catalase: katE (PTET_a0615), katE (PTET_b0697).
* D-Glycerate => 3-Phospho-D-glycerate. ATP + D-Glycerate <=> ADP + 3-Phospho-D-glycerate (R01514, EC 2.7.1.31). Catalysed by D-glycerate 3-kinase: PTET_b0580.
* (S)-Malate <=> Pyruvate. (S)-Malate + NAD+ <=> Pyruvate + CO2 + NADH + H+ (R00214, EC 1.1.1.38). Catalysed by malate dehydrogenase (oxaloacetate-decarboxylating): maeA (PTET_a1789).
* Acetate => Acetyl-CoA. ATP + Acetate + CoA <=> AMP + Diphosphate + Acetyl-CoA (R00235, EC 6.2.1.1). Catalysed by acetyl-CoA synthetase: acs (PTET_a2672).
* 10-Formyltetrahydrofolate => 5,10-Methenyltetrahydrofolate. 5,10-Methenyltetrahydrofolate + H2O <=> 10-Formyltetrahydrofolate + H+ (R01655, EC 3.5.4.9). Catalysed by methylenetetrahydrofolate dehydrogenase (NADP+) / methenyltetrahydrofolate cyclohydrolase: folD (PTET_a2408).
* 5,10-Methenyltetrahydrofolate => 5,10-Methylenetetrahydrofolate. 5,10-Methylenetetrahydrofolate + NADP+ <=> 5,10-Methenyltetrahydrofolate + NADPH (R01220, EC 1.5.1.5). Catalysed by methylenetetrahydrofolate dehydrogenase (NADP+) / methenyltetrahydrofolate cyclohydrolase: folD.
* 3-Oxopropanoate => Acetyl-CoA. 3-Oxopropanoate + CoA + NAD+ <=> Acetyl-CoA + CO2 + NADH + H+ (R00705, EC 1.2.1.18, 1.2.1.27). Catalysed by malonate-semialdehyde dehydrogenase (acetylating) / methylmalonate-semialdehyde dehydrogenase: mmsA (PTET_a1740).
* 3-Oxopropanoate => Acetyl-CoA. 3-Oxopropanoate + CoA + NADP+ <=> Acetyl-CoA + CO2 + NADPH + H+ (R00706, EC 1.2.1.18). Catalysed by malonate-semialdehyde dehydrogenase (acetylating) / methylmalonate-semialdehyde dehydrogenase: mmsA.
* Oxaloacetate => Phosphoenolpyruvate. ATP + Oxaloacetate <=> ADP + Phosphoenolpyruvate + CO2 (R00341, EC 4.1.1.49). Catalysed by phosphoenolpyruvate carboxykinase (ATP): pckA (PTET_a0780).
* (S)-Malate <=> Pyruvate + CO2. (S)-Malate + NADP+ <=> Pyruvate + CO2 + NADPH + H+ (R00216, EC 1.1.1.40). Catalysed by malate dehydrogenase (oxaloacetate-decarboxylating)(NADP+): maeB (PTET_a0314).
* D-Ribose 5-phosphate <=> 5-Phospho-alpha-D-ribose 1-diphosphate. ATP + D-Ribose 5-phosphate <=> AMP + 5-Phospho-alpha-D-ribose 1-diphosphate (R01049, EC 2.7.6.1). Catalysed by ribose-phosphate pyrophosphokinase: prsA (PTET_a2256).
* Pyruvate => Acetyl-CoA. Pyruvate + CoA + NAD+ <=> Acetyl-CoA + CO2 + NADH + H+ (R00209, EC 1.2.1.104). Catalysed by pyruvate dehydrogenase E1 component: aceE (PTET_a3093); dihydrolipoyl dehydrogenase: pdhD; pyruvate dehydrogenase E2 component (dihydrolipoyllysine-residue acetyltransferase): pdhC (PTET_a3090).
* Crotonoyl-CoA => Butanoyl-CoA. Butanoyl-CoA + NAD+ <=> Crotonoyl-CoA + NADH + H+ (R01171, EC 1.3.1.44). Catalysed by enoyl-[acyl-carrier protein] reductase / trans-2-enoyl-CoA reductase (NAD+): fabV (PTET_a0957).
* 2-Oxoglutarate => Succinyl-CoA. 2-Oxoglutarate + CoA + NAD+ <=> Succinyl-CoA + CO2 + NADH + H+ (R08549, EC 1.2.1.105). Catalysed by 2-oxoglutarate dehydrogenase E1 component: sucA; dihydrolipoyl dehydrogenase: pdhD; 2-oxoglutarate dehydrogenase E2 component (dihydrolipoamide succinyltransferase): sucB.
* alpha-D-Glucose 6-phosphate <=> beta-D-Fructose 6-phosphate (R02740, EC 5.3.1.9). Catalysed by glucose-6-phosphate isomerase: pgi.
* L-Serine => Ammonia + Pyruvate. L-Serine <=> Pyruvate + Ammonia (R00220, EC 4.3.1.17, 4.3.1.19). Catalysed by L-serine dehydratase: sdaA (PTET_a2135); threonine dehydratase: ilvA (PTET_a0268).
* Formaldehyde => Formate. S-Formylglutathione + H2O <=> Formate + Glutathione (R00527, EC 3.1.2.12). Catalysed by S-formylglutathione hydrolase: frmB (PTET_a1646).
* Formaldehyde => Formate. S-(Hydroxymethyl)glutathione + NAD+ <=> S-Formylglutathione + NADH + H+ (R06983, EC 1.1.1.284). Catalysed by S-(hydroxymethyl)glutathione dehydrogenase / alcohol dehydrogenase: frmA (PTET_a1648).

Modules complete in this genome:
* Serine biosynthesis, glycerate-3P => serine (M00020)
* Cysteine biosynthesis, serine => cysteine (M00021)
* Citrate cycle, first carbon oxidation, oxaloacetate => 2-oxoglutarate (M00010)
* Citrate cycle, second carbon oxidation, 2-oxoglutarate => oxaloacetate (M00011)
* Glyoxylate cycle (M00012)
* Glycolysis, core module involving three-carbon compounds (M00002)
* Pentose phosphate pathway (Pentose phosphate cycle) (M00004)
* PRPP biosynthesis, ribose-5P => PRPP (M00005)
* Pentose phosphate pathway, oxidative phase, glucose-6P => ribulose-5P (M00006)
* Glycolysis (Embden-Meyerhof pathway), glucose => pyruvate (M00001)
* Pentose phosphate pathway, non-oxidative phase, fructose-6P => ribose-5P (M00007)
* Entner-Doudoroff pathway, glucose-6P => glyceraldehyde-3P + pyruvate (M00008)
* Citrate cycle (TCA cycle, Krebs cycle) (M00009)
* Glycine cleavage system (M00621)
* Phosphate acetyltransferase-acetate kinase pathway, acetyl-CoA => acetate (M00579)
* CAM (Crassulacean acid metabolism), dark (M00168)
* Pyruvate oxidation, pyruvate => acetyl-CoA (M00307)
* Methylcitrate cycle (M00982)
